Taurine and hypotaurine metabolism in Lactiplantibacillus plantarum WCFS1
Subsystem of Lactobacillus_SEED_model (BioSystemsUM/merlinv4_paper), a genome-scale metabolic model of Lactiplantibacillus plantarum WCFS1. It holds 3 reactions and 7 genes.
The model file names no subsystems; reactions are grouped by the subsystem or pathway that their identifiers have in BiGG, VMH, KEGG or MetaCyc, so a group may be only a fragment of its pathway.

reaction | equation | compartment | EC | gene rule | PMID
ATP:acetate phosphotransferase | ATP + Acetate ⇌ ADP + Acetylphosphate | cytosol_0 | 2.7.2.1, 2.7.2.15 | lp_0310 or lp_0210 or lp_2242 | -
acetyl CoA phosphate acetyltransferase | Phosphate + Acetyl-CoA ⇌ CoA + Acetylphosphate | cytosol_0 | 2.3.1.8 | lp_0807 | -
L-arginine:taurine amidinotransferase | L-Arginine + Taurine ⇌ Ornithine + Taurocyamine | cytosol_0 | 2.1.4.1 | lp_3539 or lp_3617 or lp_2600 | -